One subsystem of 1262878.0 (lanl/friendlyNets), a genome-scale metabolic model of Eubacterium sp. CAG:115: 49 reactions and 31 genes.
The model file names no subsystems; reactions are grouped by the subsystem or pathway that their identifiers have in BiGG, VMH, KEGG or MetaCyc, so a group may be only a fragment of its pathway.

1. inosine:phosphate alpha-D-ribosyltransferase, EC 2.4.2.1, 2.4.2.15
   Phosphate + Inosine ⇌ Ribose 1-phosphate + HYXN  (cytosol)
   Genes: CCY72369.1

2. IMP:diphosphate phospho-D-ribosyltransferase, EC 2.4.2.8
   PRPP + HYXN → PPi + H+ + IMP  (cytosol)
   Genes: CCY73069.1

3. IMP:L-aspartate ligase (GDP-forming), EC 6.3.4.4
   GTP + L-Aspartate + IMP → Phosphate + GDP + 2 H+ + Adenylosuccinate  (cytosol)
   Genes: CCY73462.1

4. N6-(1,2-dicarboxyethyl)AMP AMP-lyase (fumarate-forming), EC 4.3.2.2
   Adenylosuccinate ⇌ AMP + Fumarate  (cytosol)
   Genes: CCY74373.1 or CCY74373.1

5. 1-(5'-Phosphoribosyl)-5-amino-4-(N-succinocarboxamide)-imidazole AMP-lyase, EC 4.3.2.2
   SAICAR ⇌ H+ + Fumarate + AICAR  (cytosol)
   Genes: CCY74373.1

6. 10-Formyltetrahydrofolate:5'-phosphoribosyl-5-amino-4-imidazolecarboxamide formyltransferase, EC 2.1.2.3
   10-Formyltetrahydrofolate + AICAR ⇌ Tetrahydrofolate + FAICAR  (cytosol)
   Genes: CCY73817.1

7. 10-Formyltetrahydrofolate:5'-phosphoribosylglycinamide formyltransferase, EC 2.1.2.2
   10-Formyltetrahydrofolate + GAR ⇌ H+ + Tetrahydrofolate + N-Formyl-GAR  (cytosol)
   Genes: CCY73813.1

8. 5'-Phosphoribosylformylglycinamide:L-glutamine amido-ligase (ADP-forming), EC 6.3.5.3
   H2O + ATP + L-Glutamine + N-Formyl-GAR → ADP + Phosphate + L-Glutamate + H+ + 5'-Phosphoribosylformylglycinamidine  (cytosol)
   Genes: CCY72400.1 and CCY72400.1

9. 2-(Formamido)-N1-(5-phosphoribosyl)acetamidine cyclo-ligase (ADP-forming), EC 6.3.3.1
   5'-Phosphoribosylformylglycinamidine + ATP → AIR + ADP + Phosphate + H+  (cytosol)
   Genes: CCY73811.1

10. IMP 1,2-hydrolase (decyclizing), EC 2.1.2.3, 3.5.4.10
   H2O + IMP ⇌ FAICAR  (cytosol)
   Genes: CCY73816.1

11. IMP:NAD+ oxidoreductase, EC 1.1.1.205
   H2O + NAD + IMP ⇌ NADH + H+ + XMP  (cytosol)
   Genes: CCY73151.1

12. Xanthosine-5'-phosphate:L-glutamine amido-ligase (AMP-forming), EC 6.3.5.2
   H2O + ATP + L-Glutamine + XMP → GMP + PPi + AMP + L-Glutamate + 3 H+  (cytosol)
   Genes: CCY73497.1

13. ATP:GMP phosphotransferase, EC 2.7.4.8
   ATP + H+ + GMP ⇌ ADP + GDP  (cytosol)
   Genes: CCY72892.1

14. Deoxyinosine:orthophosphate ribosyltransferase, EC 2.4.2.1, 2.4.2.4
   Deoxyinosine + Phosphate ⇌ HYXN + deoxyribose-1-phosphate  (cytosol)
   Genes: CCY72369.1

15. Deoxyadenosine:orthophosphate ribosyltransferase, EC 2.4.2.1
   Deoxyadenosine + Phosphate ⇌ Adenine + deoxyribose-1-phosphate  (cytosol)
   Genes: CCY72369.1

16. Adenosine:phosphate alpha-D-ribosyltransferase, EC 2.4.2.1
   Adenosine + Phosphate ⇌ Adenine + Ribose 1-phosphate  (cytosol)
   Genes: CCY72369.1

17. AMP phosphoribohydrolase, EC 3.2.2.4
   ribose-5-phosphate + Adenine → H2O + AMP  (cytosol)

18. guanosine:phosphate alpha-D-ribosyltransferase, EC 2.4.2.1, 2.4.2.15
   Guanosine + Phosphate ⇌ Guanine + Ribose 1-phosphate  (cytosol)
   Genes: CCY72369.1

19. GMP:diphosphate 5-phospho-alpha-D-ribosyltransferase, EC 2.4.2.22, 2.4.2.7, 2.4.2.8
   PRPP + Guanine → PPi + H+ + GMP  (cytosol)
   Genes: CCY73069.1

20. Deoxyguanosine:orthophosphate ribosyltransferase, EC 2.4.2.1, 2.4.2.4
   Phosphate + Deoxyguanosine ⇌ Guanine + deoxyribose-1-phosphate  (cytosol)
   Genes: CCY72369.1

21. Xanthosine:orthophosphate ribosyltransferase, EC 2.4.2.-, 2.4.2.1
   Xanthosine + Phosphate ⇌ XAN + Ribose 1-phosphate  (cytosol)
   Genes: CCY72369.1

22. XMP:pyrophosphate phosphoribosyltransferase, EC 2.4.2.22, 2.4.2.8
   XAN + PRPP → PPi + H+ + XMP  (cytosol)
   Genes: CCY73889.1

23. XTP pyrophosphohydrolase, EC 3.6.1.-, 3.6.1.19, 3.6.1.66
   XTP + H2O → XMP + PPi + 2 H+  (cytosol)
   Genes: CCY73600.1

24. guanosine-3',5'-bis(diphosphate) 3'-diphosphohydrolase, EC 3.1.7.2
   Guanosine 3',5'-bis(diphosphate) + H2O → GDP + PPi  (cytosol)
   Genes: CCY74371.1

25. Inosine 5'-triphosphate pyrophosphohydrolase, EC 3.6.1.-, 3.6.1.19, 3.6.1.8
   ITP + H2O → PPi + 2 H+ + IMP  (cytosol)
   Genes: CCY73600.1

26. ATP:AMP phosphotransferase, EC 2.7.4.3
   ATP + AMP + H+ ⇌ 2 ADP  (cytosol)
   Genes: CCY74169.1

27. 2'-Deoxyguanosine 5'-triphosphate:oxydized-thioredoxin 2'-oxidoreductase, EC 1.17.4.2
   GTP + trdrd → H2O + dGTP + trdox  (cytosol)
   Genes: CCY73737.1 or CCY73509.1 or CCY73376.1

28. dGTP:pyruvate 2-O-phosphotransferase, EC 2.7.1.40
   dGTP + Pyruvate ⇌ dGDP + Phosphoenolpyruvate + H+  (cytosol)
   Genes: CCY73236.1

29. dATP:pyruvate 2-O-phosphotransferase, EC 2.7.1.40
   Pyruvate + dATP ⇌ Phosphoenolpyruvate + H+ + dADP  (cytosol)
   Genes: CCY73236.1

30. ATP:dAMP phosphotransferase, EC 2.7.4.11, 2.7.4.3
   dAMP + ATP + H+ ⇌ ADP + dADP  (cytosol)
   Genes: CCY74169.1

31. ATP:(d)GMP phosphotransferase, EC 2.7.4.12, 2.7.4.8
   dGMP + ATP + H+ ⇌ ADP + dGDP  (cytosol)
   Genes: CCY72892.1

32. dGTP triphosphohydrolase, EC 3.1.5.1
   H2O + dGTP ⇌ Deoxyguanosine + Triphosphate  (cytosol)
   Genes: CCY73354.1

33. 2'-Deoxyguanosine 5'-triphosphate diphosphohydrolase, EC 3.6.1.-, 3.6.1.19
   H2O + dGTP → PPi + 2 H+ + dGMP  (cytosol)
   Genes: CCY74012.1

34. 5-phosphoribosylamine:diphosphate phospho-alpha-D-ribosyltransferase (glutamate-amidating), EC 2.4.2.14
   H2O + L-Glutamine + PRPP → 5-Phosphoribosylamine + PPi + L-Glutamate + H+  (cytosol)
   Genes: CCY73809.1 or CCY73810.1

35. 5-Phospho-D-ribosylamine:glycine ligase (ADP-forming), EC 6.3.4.13
   ATP + Glycine + 5-Phosphoribosylamine → ADP + Phosphate + H+ + GAR  (cytosol)
   Genes: CCY72476.1

36. 5-carboxyamino-1-(5-phospho-D-ribosyl)imidazole carboxymutase, EC 5.4.99.18
   5-phosphoribosyl-5-carboxyaminoimidazole ⇌ 5'-Phosphoribosyl-4-carboxy-5-aminoimidazole  (cytosol)
   Genes: CCY73807.1

37. 1-(5-Phosphoribosyl)-5-amino-4-carboxyimidazole:L-aspartate ligase (ADP-forming), EC 6.3.2.6
   5'-Phosphoribosyl-4-carboxy-5-aminoimidazole + ATP + L-Aspartate → SAICAR + ADP + Phosphate + H+  (cytosol)
   Genes: CCY73808.1

38. ADPribose ribophosphohydrolase, EC 3.6.1.-, 3.6.1.13, 3.6.1.21
   ADPribose + H2O → AMP + 2 H+ + ribose-5-phosphate  (cytosol)
   Genes: CCY72887.1

39. GTP:pyruvate 2-O-phosphotransferase, EC 2.7.1.40
   Pyruvate + GTP → GDP + Phosphoenolpyruvate + H+  (cytosol)
   Genes: CCY73236.1

40. ATP:GTP 3'-diphosphotransferase, EC 2.7.6.5
   ATP + GTP → Guanosine 5'-triphosphate,3'-diphosphate + AMP + 2 H+  (cytosol)
   Genes: CCY74371.1 or CCY74537.1

41. GTP phosphohydrolase (vesicle-releasing), EC 3.6.1.15, 3.6.1.5, 3.6.5.1
   H2O + GTP → Phosphate + GDP + H+  (cytosol)
   Genes: CCY72902.1

42. GTP diphosphohydrolase (diphosphate-forming), EC 3.6.1.19, 3.6.1.8
   H2O + GTP → PPi + 2 H+ + GMP  (cytosol)
   Genes: CCY74012.1

43. 2'-Deoxyguanosine 5'-diphosphate:oxidized-thioredoxin 2'-oxidoreductase, EC 1.17.4.1
   GDP + trdrd → H2O + dGDP + trdox  (cytosol)
   Genes: CCY72984.1

44. ATP diphosphohydrolase (diphosphate-forming), EC 3.6.1.8
   H2O + ATP → PPi + AMP + 2 H+  (cytosol)
   Genes: CCY74012.1

45. 2'-Deoxyinosine-5'-triphosphate pyrophosphohydrolase, EC 3.6.1.-, 3.6.1.19
   dITP + H2O → dIMP + PPi + 2 H+  (cytosol)
   Genes: CCY73600.1

46. 2'-Deoxyadenosine 5'-triphosphate:oxydized-thioredoxin 2'-oxidoreductase, EC 1.17.4.2
   ATP + trdrd → H2O + dATP + trdox  (cytosol)
   Genes: CCY73737.1 or CCY73509.1 or CCY73376.1

47. rxn04457
   5-Hydroxy-2-oxo-4-ureido-2,5-dihydro-1H-imidazole-5-carboxylate → (R)-Allantoin + CO2  (cytosol)

48. ATP:GDP phosphotransferase, EC 2.7.4.6
   ATP + GDP → ADP + GTP  (cytosol)

49. ATP:deoxyadenosine 5'-phosphotransferase, EC 2.7.1.76
   ATP + Deoxyadenosine → ADP + H+ + dAMP  (cytosol)

Subsystem: Purine metabolism